One subsystem of SRR9222194.asm1 (Gibbons-Lab/2021_microbiome_course_data), a genome-scale metabolic model of an organism or community that the file does not name: 26 reactions and 16 genes.
The model file names no subsystems; reactions are grouped by the subsystem or pathway that their identifiers have in BiGG, VMH, KEGG or MetaCyc, so a group may be only a fragment of its pathway.

1. Acetyl-CoA C-acyltransferase (hexanoyl-CoA) (r), EC 2.3.1.9
   Acetyl-CoA + Hexanoyl-CoA (n-C6:0CoA) <-> 3-Oxooctanoyl-CoA + CoA  (cytosol)
   MetaNetX MNXR95197

2. Acetyl-CoA carboxylase, EC 6.4.1.2
   Acetyl-CoA + ATP + Bicarbonate -> ADP + H+ + Malonyl CoA + Phosphate  (cytosol)
   Genes: k141_279_86 or k141_392_81 or k141_392_83 or k141_650_136 or k141_798_30 or (k141_279_85 and k141_798_30) or (k141_279_86 and k141_392_83) or (k141_279_86 and k141_711_2) or (k141_279_87 and k141_798_30) or (k141_392_83 and k141_798_30) or (k141_650_135 and k141_650_136) or (k141_798_29 and k141_798_30) or (k141_392_81 and k141_798_29 and k141_798_30)
   Rhea 11308, 11309; KEGG R00742; MetaNetX MNXR95219

3. Malonyl-CoA-ACP transacylase, EC 2.3.1.-, 2.3.1.0, 2.3.1.39, 2.3.1.85, 2.3.1.86
   Acyl carrier protein + Malonyl CoA <-> CoA + Malonyl-[acyl-carrier protein]  (cytosol)
   Genes: k141_422_60 or (k141_258_16 and k141_422_60)
   KEGG R01626; MetaNetX MNXR101421

4. Acyl-CoA dehydrogenase (hexanoyl-CoA), EC 1.3.99.3
   FAD + Hexanoyl-CoA (n-C6:0CoA) <-> FADH2 + Trans-Hex-2-enoyl-CoA  (cytosol)
   Genes: k141_747_97
   MetaNetX MNXR95303

5. 3-hydroxyacyl-CoA dehydratase (3-hydroxyhexanoyl-CoA), EC 4.2.1.17, 4.2.1.74
   (S)-3-Hydroxyhexanoyl-CoA <-> H2O + Trans-Hex-2-enoyl-CoA  (cytosol)
   Genes: k141_403_258
   Rhea 30547, 30548; KEGG R04749; MetaNetX MNXR97886

6. Acyl-CoA dehydrogenase (octanoyl-CoA), EC 1.3.3.6, 1.3.8.7, 1.3.8.8, 1.3.99.-, 1.3.99.3
   FAD + Octanoyl-CoA (n-C8:0CoA) <-> FADH2 + Trans-Oct-2-enoyl-CoA  (cytosol)
   Genes: k141_747_97
   Rhea 30943, 30944; KEGG R03777; MetaNetX MNXR95304

7. 3-hydroxyacyl-CoA dehydratase (3-hydroxyoctanoyl-CoA), EC 4.2.1.17, 4.2.1.74
   (S)-3-Hydroxyoctanoyl-CoA <-> H2O + Trans-Oct-2-enoyl-CoA  (cytosol)
   Genes: k141_403_258
   Rhea 31199, 31200; KEGG R04746; MetaNetX MNXR97888

8. Acyl-CoA dehydrogenase (decanoyl-CoA), EC 1.3.99.3
   Decanoyl-CoA (n-C10:0CoA) + FAD <-> Trans-Dec-2-enoyl-CoA + FADH2  (cytosol)
   Genes: k141_747_97
   MetaNetX MNXR95298

9. 3-hydroxyacyl-CoA dehydratase (3-hydroxydecanoyl-CoA), EC 4.2.1.17, 4.2.1.74
   (S)-3-Hydroxydecanoyl-CoA <-> Trans-Dec-2-enoyl-CoA + H2O  (cytosol)
   Genes: k141_403_258
   Rhea 31191, 31192; KEGG R04744; MetaNetX MNXR97889

10. Acyl-CoA dehydrogenase (dodecanoyl-CoA), EC 1.3.3.6, 1.3.8.7, 1.3.8.8, 1.3.99.-, 1.3.99.3
   Dodecanoyl-CoA (n-C12:0CoA) + FAD <-> Trans-Dodec-2-enoyl-CoA + FADH2  (cytosol)
   Genes: k141_747_97
   Rhea 31039, 31040; KEGG R03857; MetaNetX MNXR95299

11. 3-hydroxyacyl-CoA dehydratase (3-hydroxydodecanoyl-CoA), EC 4.2.1.17, 4.2.1.74
   (S)-3-Hydroxydodecanoyl-CoA <-> Trans-Dodec-2-enoyl-CoA + H2O  (cytosol)
   Genes: k141_403_258
   Rhea 31075, 31076; KEGG R04170; MetaNetX MNXR97890

12. Acyl-CoA dehydrogenase (tetradecanoyl-CoA), EC 1.3.3.6, 1.3.8.7, 1.3.8.8, 1.3.8.9, 1.3.99.-, 1.3.99.3
   FAD + Tetradecanoyl-CoA (n-C14:0CoA) <-> FADH2 + Trans-Tetradec-2-enoyl-CoA  (cytosol)
   Genes: k141_747_97
   Rhea 28358, 28359; KEGG R03990; MetaNetX MNXR95300

13. 3-cis-2-trans-enoyl-CoA isomerase, EC 5.3.3.8
   Tetradecenoyl-CoA (n-C14:1CoA) <-> Trans-Tetradec-2-enoyl-CoA  (cytosol)
   Genes: k141_403_258
   MetaNetX MNXR96940

14. 3-hydroxyacyl-CoA dehydratase (3-hydroxytetradecanoyl-CoA), EC 4.2.1.17, 4.2.1.74
   (S)-3-Hydroxytetradecanoyl-CoA <-> H2O + Trans-Tetradec-2-enoyl-CoA  (cytosol)
   Genes: k141_403_258
   Rhea 31171, 31172; KEGG R04740; MetaNetX MNXR97891

15. Acyl-CoA dehydrogenase (hexadecanoyl-CoA), EC 1.3.3.6, 1.3.8.7, 1.3.8.8, 1.3.8.9, 1.3.99.-, 1.3.99.3
   FAD + Palmitoyl-CoA (n-C16:0CoA) <-> FADH2 + Trans-Hexadec-2-enoyl-CoA  (cytosol)
   Genes: k141_747_97
   Rhea 30747, 30748; KEGG R01279; MetaNetX MNXR95301

16. 3-cis-2-trans-enoyl-CoA isomerase, EC 5.3.3.8
   Hexadecenoyl-CoA (n-C16:1CoA) <-> Trans-Hexadec-2-enoyl-CoA  (cytosol)
   Genes: k141_403_258
   MetaNetX MNXR96941

17. 3-hydroxyacyl-CoA dehydratase (3-hydroxyhexadecanoyl-CoA), EC 4.2.1.17, 4.2.1.74
   (S)-3-Hydroxyhexadecanoyl-CoA <-> H2O + Trans-Hexadec-2-enoyl-CoA  (cytosol)
   Genes: k141_403_258
   Rhea 31163, 31164; KEGG R04738; MetaNetX MNXR97892

18. Acyl-CoA dehydrogenase (octadecanoyl-CoA)
   FAD + Stearoyl-CoA (n-C18:0CoA) <-> FADH2 + Trans-Octadec-2-enoyl-CoA  (cytosol)
   Genes: k141_747_97
   Rhea 40843, 40844; MetaNetX MNXR95317

19. 3-cis-2-trans-enoyl-CoA isomerase, EC 5.3.3.8
   Octadecenoyl-CoA (n-C18:1CoA) <-> Trans-Octadec-2-enoyl-CoA  (cytosol)
   Genes: k141_403_258
   MetaNetX MNXR96942

20. 3-hydroxyacyl-CoA dehydratase (3-hydroxyoctadecanoyl-CoA), EC 4.2.1.134, 4.2.1.17
   (S)-3-Hydroxyoctadecanoyl-CoA <-> H2O + Trans-Octadec-2-enoyl-CoA  (cytosol)
   Genes: k141_403_258
   MetaNetX MNXR97893

21. 3-hydroxyacyl-CoA dehydratase (3-hydroxybutanoyl-CoA), EC 4.2.1.150, 4.2.1.17, 4.2.1.55
   (S)-3-Hydroxybutanoyl-CoA <-> Crotonoyl-CoA + H2O  (cytosol)
   Genes: k141_403_258
   Rhea 26558, 26559; KEGG R03026; MetaNetX MNXR97883

22. Acyl-CoA dehydrogenase (butanoyl-CoA)
   Crotonoyl-CoA + FADH2 -> Butanoyl-CoA + FAD  (cytosol)
   Genes: k141_747_97 or k141_747_98 or k141_747_99

23. Acyl-CoA dehydrogenase (butanoyl-CoA), EC 1.3.3.6, 1.3.8.1, 1.3.8.7, 1.3.99.-, 1.3.99.3
   Butanoyl-CoA + FAD -> Crotonoyl-CoA + FADH2  (cytosol)
   Genes: k141_747_97
   Rhea 24004, 24005; KEGG R01175; MetaNetX MNXR95302

24. 3-hydroxyacyl-CoA dehydratase (3-hydroxypentanoyl-CoA)
   3-Hydroxypentoyl-CoA <-> H2O + Pent-2-enoyl-CoA  (cytosol)
   Genes: k141_403_258
   MetaNetX MNXR105198

25. 3-hydroxyacyl-CoA dehydrogenase (3-oxooctadecanoyl-CoA), peroxisomal, EC 1.1.1.35
   3-Oxooctadecanoyl-CoA + H+ + NADH <-> (S)-3-Hydroxyoctadecanoyl-CoA + NAD+  (cytosol)
   MetaNetX MNXR100549

26. 3-hydroxyacyl-CoA dehydrogenase (3-oxooctadecanoyl-CoA), EC 1.1.1.35
   (S)-3-Hydroxyoctadecanoyl-CoA + NAD+ -> 3-Oxooctadecanoyl-CoA + H+ + NADH  (cytosol)
   Genes: k141_403_258
   MetaNetX MNXR100549

Subsystem: Membrane Lipid Metabolism